Valine, leucine, and isoleucine metabolism in an organism or community that the file does not name
Subsystem of JX_bin_13_pep (JianfengLiu1/Biohydrogen_GEMs_iMeta), a genome-scale metabolic model of an organism or community that the file does not name. It holds 16 reactions and 10 genes.
The model file names no subsystems; reactions are grouped by the subsystem or pathway that their identifiers have in BiGG, VMH, KEGG or MetaCyc, so a group may be only a fragment of its pathway.

1. Acetolactate synthase, EC 2.2.1.6
   H+ + 2 Pyruvate → (S)-2-Acetolactate + CO2  (cytosol)
   Genes: JX_bin_13_GM000090 or JX_bin_13_GM000091 or JX_bin_13_GM000713 or JX_bin_13_GM000764 or (JX_bin_13_GM000090 and JX_bin_13_GM000764)

2. Ketol-acid reductoisomerase (2,3-dihydroxy-3-methylbutanoate), EC 1.1.1.383, 1.1.1.86
   (R)-2,3-Dihydroxy-3-methylbutanoate + NADP+ ⇌ (S)-2-Acetolactate + H+ + NADPH  (cytosol)
   Genes: JX_bin_13_GM000092

3. Dihydroxy-acid dehydratase (2,3-dihydroxy-3-methylbutanoate), EC 4.2.1.9
   (R)-2,3-Dihydroxy-3-methylbutanoate → 3-Methyl-2-oxobutanoate + H2O  (cytosol)
   Genes: JX_bin_13_GM000093

4. 2-isopropylmalate synthase, EC 2.3.3.13
   3-Methyl-2-oxobutanoate + Acetyl-CoA + H2O → 3-Carboxy-3-hydroxy-4-methylpentanoate + CoA + H+  (cytosol)
   Genes: JX_bin_13_GM001184

5. 2-isopropylmalate hydratase, EC 4.2.1.33
   2-Isopropylmaleate + H2O ⇌ 3-Carboxy-3-hydroxy-4-methylpentanoate  (cytosol)
   Genes: JX_bin_13_GM000088

6. Valine transaminase, EC 2.6.1.42, 2.6.1.6
   2-Oxoglutarate + L-Valine ⇌ 3-Methyl-2-oxobutanoate + L-Glutamate  (cytosol)
   Genes: JX_bin_13_GM000901

7. Isoleucine transaminase, EC 2.6.1.42
   2-Oxoglutarate + L-Isoleucine ⇌ (S)-3-Methyl-2-oxopentanoate + L-Glutamate  (cytosol)
   Genes: JX_bin_13_GM000901

8. Leucine transaminase, EC 2.6.1.42, 2.6.1.6, 2.6.1.67
   2-Oxoglutarate + L-Leucine ⇌ 4-Methyl-2-oxopentanoate + L-Glutamate  (cytosol)
   Genes: JX_bin_13_GM000901

9. 3-isopropylmalate dehydrogenase, EC 1.1.1.85
   3-Carboxy-2-hydroxy-4-methylpentanoate + NAD+ → 3-Carboxy-4-methyl-2-oxopentanoate + H+ + NADH  (cytosol)
   Genes: JX_bin_13_GM000089

10. 2-Oxo-4-methyl-3-carboxypentanoate decarboxylation, EC 1.1.1.85
   3-Carboxy-4-methyl-2-oxopentanoate + H+ → 4-Methyl-2-oxopentanoate + CO2  (cytosol)
   Genes: JX_bin_13_GM000089 (can also be spontaneous)

11. 3-isopropylmalate dehydratase, EC 4.2.1.33
   3-Carboxy-2-hydroxy-4-methylpentanoate ⇌ 2-Isopropylmaleate + H2O  (cytosol)
   Genes: JX_bin_13_GM000088

12. L-threonine deaminase, EC 4.3.1.19
   L-Threonine → 2-Oxobutanoate + Ammonium  (cytosol)
   Genes: JX_bin_13_GM000713

13. 2-aceto-2-hydroxybutanoate synthase, EC 2.2.1.6
   2-Oxobutanoate + H+ + Pyruvate → (S)-2-Aceto-2-hydroxybutanoate + CO2  (cytosol)
   Genes: JX_bin_13_GM000090 or JX_bin_13_GM000091 or JX_bin_13_GM000713 or JX_bin_13_GM000764 or (JX_bin_13_GM000090 and JX_bin_13_GM000091) or (JX_bin_13_GM000090 and JX_bin_13_GM000764) or (JX_bin_13_GM000091 and JX_bin_13_GM000713)

14. Ketol-acid reductoisomerase (2-Acetolactate), EC 1.1.1.86
   (S)-2-Aceto-2-hydroxybutanoate + H+ + NADPH ⇌ (R)-2,3-Dihydroxy-3-methylpentanoate + NADP+  (cytosol)
   Genes: JX_bin_13_GM000092

15. Dihydroxy-acid dehydratase (2,3-dihydroxy-3-methylpentanoate), EC 4.2.1.9
   (R)-2,3-Dihydroxy-3-methylpentanoate → (S)-3-Methyl-2-oxopentanoate + H2O  (cytosol)
   Genes: JX_bin_13_GM000093

16. Isoleucine biosynthesi step i
   2-Oxobutanoate + Hydroxy ethyl Thiamin diphosphate → (S)-2-Aceto-2-hydroxybutanoate + Thiamine diphosphate  (cytosol)
   Genes: JX_bin_13_GM000713

Genes: JX_bin_13_GM000090, JX_bin_13_GM000091, JX_bin_13_GM000713, JX_bin_13_GM000764, JX_bin_13_GM000093, JX_bin_13_GM000901, JX_bin_13_GM000089, JX_bin_13_GM000088, JX_bin_13_GM001184, JX_bin_13_GM000092